Cardiolipin Biosynthesis CL(14:0/14:1(9Z)/18:0/22:1(11Z)) (SMP0007746, PW008604)

Organism: Saccharomyces cerevisiae
Category: Metabolite Pathway / Metabolic

Reactions
1. Hydrogen Ion + Glycerone phosphate + NADPH => NADP + Glycerol 3-phosphate
2. (2E)-Hexadecenoyl-CoA + Glycerol 3-phosphate => Coenzyme A + 1-palmitoylglycerol 3-phosphate; enzyme: Glycerol-3-phosphate O-acyltransferase (GPT2, SCT1)
3. Palmityl-CoA + 1-palmitoylglycerol 3-phosphate => Coenzyme A + PA(14:0/14:1(9Z)); enzyme: oleoyl-CoA: lysophosphatidate acyltransferase (LOA1, ALE1, TGL4, SLC1, TGL5)
4. Transport: PA(14:0/14:1(9Z)) [Mitochondrial Outer Membrane] => PA(14:0/14:1(9Z)) [Inner Membrane]; transporter: Ups1/Mdm35p heterodimer (UPS1, MDM35)
5. Transport: PA(14:0/14:1(9Z)) [Endoplasmic Reticulum] => PA(14:0/14:1(9Z)) [Mitochondrial Outer Membrane]; transporter: ERMES COMPLEX (MMM1, MDM12, MDM10, MDM34)
6. PA(14:0/14:1(9Z)) + Cytidine triphosphate + Hydrogen Ion => CDP-DG(14:0/14:1(9Z)) + Pyrophosphate; enzyme: Phosphatidate cytidylyltransferase (CDS1, TAM41); EC 2.7.7.41
7. CDP-DG(14:0/14:1(9Z)) + Glycerol 3-phosphate => Cytidine monophosphate + PGP(16:0/16:0) + Hydrogen Ion; enzyme: CDP-diacylglycerol--glycerol-3-phosphate 3-phosphatidyltransferase (PGS1); EC 2.7.8.5
8. Water + PGP(16:0/16:0) => PG(16:0/16:0) + Phosphate; enzyme: Phosphatidylglycerophosphatase GEP4, mitochondrial (GEP4); EC 3.1.3.27
9. PG(16:0/16:0) + CDP-DG(16:0/16:0) => Cytidine monophosphate + Hydrogen Ion + CL(14:0/14:1(9Z)/18:0/22:1(11Z)); enzyme: Cardiolipin synthase (CMP-forming) (CRD1); EC 2.7.8.41
10. CL(14:0/14:1(9Z)/18:0/22:1(11Z)) => CL(14:0/14:1(9Z)/18:0/22:1(11Z)) (the change is not specified)
11. CL(14:0/14:1(9Z)/18:0/22:1(11Z)) => 1-MLCL(0:0/14:0/14:1(9Z)/18:0); enzyme: lipase Cldp1 (CENPK1137D_3078)
12. 1-MLCL(0:0/14:0/14:1(9Z)/18:0) => 2-MLCL(14:0/14:1(9Z)/18:0/0:0)
13. 2-MLCL(14:0/14:1(9Z)/18:0/0:0) => 2-MLCL(14:0/14:1(9Z)/18:0/0:0) (the change is not specified)
14. 2-MLCL(14:0/14:1(9Z)/18:0/0:0) => CL(14:0/14:1(9Z)/18:0/22:1(11Z)); enzyme: transacylase Taz1p (CENPK1137D_1833)

Proteins
Glycerol-3-phosphate O-acyltransferase 2 (GPT2, P36148); Glycerol-3-phosphate O-acyltransferase 1 (SCT1, P32784); acyl-CoA:lyso-phospholipid acyltransferase (ALE1, Q08548); Probable 1-acyl-sn-glycerol-3-phosphate acyltransferase (SLC1, P33333); Lipase 4 (TGL4, P36165); Lysophosphatidic acid:oleoyl-CoA acyltransferase 1 (LOA1, Q06508); Lipase 5 (TGL5, Q12043); CDP-diacylglycerol--glycerol-3-phosphate 3-phosphatidyltransferase (PGS1, P25578); Phosphatidate cytidylyltransferase, mitochondrial (TAM41, P53230); Phosphatidylglycerophosphatase GEP4, mitochondrial (GEP4, P38812); Protein UPS1, mitochondrial (UPS1, Q05776); Mitochondrial distribution and morphology protein 34 (MDM34, P53083); Phosphatidate cytidylyltransferase (CDS1, P38221); Mitochondrial distribution and morphology protein 35 (MDM35, O60200); Maintenance of mitochondrial morphology protein 1 (MMM1, P41800); Mitochondrial distribution and morphology protein 10 (MDM10, P18409); Mitochondrial distribution and morphology protein 12 (MDM12, Q92328); Cardiolipin synthase (CMP-forming) (CRD1, Q07560); lipase Cldp1 (CENPK1137D_3078, N1P9W4); transacylase Taz1p (CENPK1137D_1833, N1NWI7)

Metabolites
(2E)-Hexadecenoyl-CoA; 1-MLCL(0:0/14:0/14:1(9Z)/18:0); 1-palmitoylglycerol 3-phosphate; 2-MLCL(14:0/14:1(9Z)/18:0/0:0); CDP-DG(14:0/14:1(9Z)); CDP-DG(16:0/16:0); CL(14:0/14:1(9Z)/18:0/22:1(11Z)); Coenzyme A; Cytidine monophosphate; Cytidine triphosphate; Glycerol 3-phosphate; Glycerone phosphate; Hydrogen Ion; NADP; NADPH; PA(14:0/14:1(9Z)); PG(16:0/16:0); PGP(16:0/16:0); Palmityl-CoA; Phosphate; Pyrophosphate; Water

Summary
The biosynthesis of cardiolipin (CL) begins in the endoplasmic reticulum. Glycerone phosphate interacts with an NADPH resulting in the release of NADP and glycerol 3-phosphate. Glycerol 3-phosphate reacts with glycerol-3-phosphate O-acyltransferase resulting in the release of 1-acyl-sn-glycerol 3-phosphate (lysophosphatidic acid or LysoPA). The resulting compound reacts with an acyl-CoA via lysophosphatidate acyltransferase, resulting in the release of a phosphatidic acid (PA or 1,2-diacyl-sn-glycerol 3-phosphate). Phosphatidic acid is transported to the mitochondrial outer membrane. Once in, it gets transported into the mitochondrial inner membrane. The phosphatidic acid reacts with cytidine triphosphate through a phosphatidate cytidyltransferase resulting in the release of a CDP-diacylglycerol (CDP-DG). The resulting compound reacts with a glycerol 3-phosphate through a CDP-diacylglycerol-glycerol-3-phosphate 3-phosphatidyltransferase resulting in the release of cytidine monophosphate and phosphatidylglycerophosphate (PGP). PGP reacts with phosphatidylglycerophosphatase GEP4 resulting in the release of phosphatidylglycerol (PG). PG reacts with a CDP-DG through a cardiolipin synthase resulting in the release of CL and cytidine monophosphate. Cardiolipin remodelling begins with the removal of an acyl chain to form 1-monolysocardiolipin (1-MLCL) via the lipase Cld1p. This is followed by the enzyme Taz1p transferring an acyl chain from a phospholipid (e.g. phosphatidylcholine) to reform cardiolipin.

References
PMID 8196651, PMID 7961476, PMID 15210723, PMID 7476212, PMID 8789261, PMID 9169874, PMID 11544256, PMID 8196765, PMID 24374639, PMID 7608137, PMID 1332308, PMID 8972579, PMID 8203164